The Consensus Genome-Scale Metabolic Model of Yeast (hongzhonglu/digital_cell_course): Thiamine metabolism
Organism: Saccharomyces cerevisiae S288C
13 reactions and 8 genes.

1. 4-amino-5-hydroxymethyl-2-methylpyrimidine synthetase
   5'-phosphoribosyl-5-aminoimidazole => 4-amino-5-hydroxymethyl-2-methylpyrimidine + glycolaldehyde + H+ + phosphate  (cytoplasm)
   Genes: THI5
   MetaNetX MNXR95632
   Note: model.S(601,2491) curated (PR #222)

2. hydroxymethylpyrimidine kinase (ATP), EC 2.7.1.49, 2.7.4.7
   4-amino-5-hydroxymethyl-2-methylpyrimidine + ATP => 4-amino-2-methyl-5-phosphomethylpyrimidine + ADP + H+  (cytoplasm)
   Genes: THI20 or THI21 or THI22
   KEGG R03471; MetaNetX MNXR100664

3. phosphomethylpyrimidine kinase, EC 2.7.1.49, 2.7.4.7
   4-amino-2-methyl-5-phosphomethylpyrimidine + ATP => 4-amino-2-methyl-5-diphosphomethylpyrimidine + ADP  (cytoplasm)
   Genes: THI20 or THI21 or THI22
   Evidence: PMID 10383756
   KEGG R04509; MetaNetX MNXR103045

4. thiamine-phosphate diphosphorylase, EC 2.5.1.3, 2.7.1.50
   4-amino-2-methyl-5-diphosphomethylpyrimidine + 4-methyl-5-(2-phosphonooxyethyl)thiazole + H+ => diphosphate + TMP  (cytoplasm)
   Genes: THI6
   KEGG R03223; MetaNetX MNXR104908

5. thiamin phosphatase
   H2O + TMP => phosphate + thiamine  (cytoplasm)
   Genes: DIA3
   KEGG R02135; MetaNetX MNXR104823

6. thiaminase
   H2O + thiamine => 4-amino-5-hydroxymethyl-2-methylpyrimidine + 5-(2-hydroxyethyl)-4-methylthiazole + H+  (cytoplasm)
   KEGG R02133; MetaNetX MNXR104901

7. hydroxyethylthiazole kinase, EC 2.5.1.3, 2.7.1.50
   5-(2-hydroxyethyl)-4-methylthiazole + ATP => 4-methyl-5-(2-phosphonooxyethyl)thiazole + ADP + H+  (cytoplasm)
   Genes: THI6
   KEGG R04448; MetaNetX MNXR100611

8. thiamine-phosphate kinase
   ATP + TMP => ADP + TDP  (cytoplasm)
   KEGG R00617; MetaNetX MNXR104907

9. thiamine phosphate synthase, EC 2.5.1.3
   4-amino-2-methyl-5-diphosphomethylpyrimidine + 2 H+ + 2-(2-carboxy-4-methylthiazol-5-yl)ethyl phosphate <=> CO2 + diphosphate + TMP  (cytoplasm)
   Genes: THI6
   Rhea 47848; KEGG R10712; MetaNetX MNXR114031
   Note: New rxns from databases curation (PR #304)

10. thiazole phosphate synthesis (ribose 5-phosphate)
   H+ + L-cysteine + L-glycine + O-acetyl-L-homoserine + ribose-5-phosphate => 4-methyl-5-(2-phosphonooxyethyl)thiazole + acetate + ammonium + CO2 + gamma-aminobutyrate + 3 H2O + pyruvate  (cytoplasm)
   MetaNetX MNXR104860

11. thiazole phosphate synthesis (xylulose 5-phosphate)
   D-xylulose 5-phosphate + H+ + L-cysteine + L-glycine + O-acetyl-L-homoserine => 4-methyl-5-(2-phosphonooxyethyl)thiazole + acetate + ammonium + CO2 + gamma-aminobutyrate + 3 H2O + pyruvate  (cytoplasm)
   MetaNetX MNXR104859

12. L-cysteine:sulfur-acceptor sulfurtransferase, EC 2.8.1.7
   (sulfur carrier)-H + L-cysteine <=> L-alanine + (sulfur carrier)-SH  (mitochondrion)
   Genes: NFS1
   KEGG R11528; MetaNetX MNXR114822
   Note: added after new annotation (PR #142)

13. Thiamine thiazole synthase (Thiazole biosynthetic enzyme)
   L-glycine + NAD + Sulfur donor <=> 3 H2O + nicotinamide + ADP-5-ethyl-4-methylthiazole-2-carboxylate  (cytoplasm)
   Genes: THI4
   KEGG R10685; MetaNetX MNXR139808
   Note: added after new annotation (PR #142) | MetaNetX ID curated (PR #220)